Fatty acid biosynthesis in Lacticaseibacillus casei
Subsystem of Lactobacillus casei strain N87 (Tjmoutinho/Lactobacillus), a genome-scale metabolic model of Lacticaseibacillus casei. It holds 12 reactions and 5 genes.
The model file names no subsystems; reactions are grouped by the subsystem or pathway that their identifiers have in BiGG, VMH, KEGG or MetaCyc, so a group may be only a fragment of its pathway.

reaction | equation | compartment | EC | gene rule | PMID
rxn05458_c: [Acyl-carrier-protein] acetyltransferase | CoA + H+ + hexadecanoyl-acp ⇌ Palmitoyl-CoA + ACP | cytosol | - | 1582__SBML_DOT.SBML_DOT__peg_._146 | -
rxn05465_c: Malonyl-CoA:[acyl-carrier-protein] S-malonyltransferase | H+ + Malonyl-CoA + ACP ⇌ CoA + Malonyl-acyl-carrierprotein- | cytosol | 2.3.1.39, 2.3.1.85, 2.3.1.86 | 1582__SBML_DOT.SBML_DOT__peg_._146 | -
rxn05346_c: butyryl-[acyl-carrier protein]:malonyl-[acyl-carrier-protein] C-acyltransferase (decarboxylating) | Butyryl-ACP + Malonyl-acyl-carrierprotein- → CO2 + 3-Oxohexanoyl-[acp] + ACP | cytosol | 2.3.1.179, 2.3.1.180, 2.3.1.41 | 1582__SBML_DOT.SBML_DOT__peg_._143 and 1582__SBML_DOT.SBML_DOT__peg_._148 | -
rxn05349_c: acetyl-CoA:[acyl-carrier-protein] S-acetyltransferase | Acetyl-CoA + ACP ⇌ CoA + Acetyl-ACP | cytosol | 2.3.1.179, 2.3.1.180, 2.3.1.38 | 1582__SBML_DOT.SBML_DOT__peg_._143 and 1582__SBML_DOT.SBML_DOT__peg_._148 | -
rxn05347_c: Acyl-[acyl-carrier-protein]:malonyl-[acyl-carrier-protein] C-acyltransferase (decarboxylating) | Malonyl-acyl-carrierprotein- + Acetyl-ACP → CO2 + Acetoacetyl-ACP + ACP | cytosol | 2.3.1.179, 2.3.1.180, 2.3.1.41 | 1582__SBML_DOT.SBML_DOT__peg_._143 and 1582__SBML_DOT.SBML_DOT__peg_._148 | -
rxn05350_c: hexanoyl-[acyl-carrier protein]:malonyl-[acyl-carrier-protein] C-acyltransferase (decarboxylating) | H+ + Hexanoyl-ACP + Malonyl-acyl-carrierprotein- → CO2 + 3-oxooctanoyl-acp + ACP | cytosol | 2.3.1.179, 2.3.1.180, 2.3.1.41 | 1582__SBML_DOT.SBML_DOT__peg_._143 and 1582__SBML_DOT.SBML_DOT__peg_._148 | -
rxn05348_c: Decanoyl-[acyl-carrier protein]:malonyl-[acyl-carrier-protein] C-acyltransferase (decarboxylating) | Decanoyl-ACP + Malonyl-acyl-carrierprotein- → CO2 + 3-oxododecanoyl-acp + ACP | cytosol | 2.3.1.179, 2.3.1.180, 2.3.1.41 | 1582__SBML_DOT.SBML_DOT__peg_._143 and 1582__SBML_DOT.SBML_DOT__peg_._148 | -
rxn05345_c: dodecanoyl-[acyl-carrier-protein]:malonyl-[acyl-carrier-protein] C-acyltransferase (decarboxylating) | Dodecanoyl-ACP + Malonyl-acyl-carrierprotein- → CO2 + 3-oxotetradecanoyl-acp + ACP | cytosol | 2.3.1.179, 2.3.1.180, 2.3.1.41 | 1582__SBML_DOT.SBML_DOT__peg_._143 and 1582__SBML_DOT.SBML_DOT__peg_._148 | -
rxn05344_c: Tetradecanoyl-[acyl-carrier protein]:malonyl-[acyl-carrier-protein] C-acyltransferase (decarboxylating) | Myristoyl-ACP + Malonyl-acyl-carrierprotein- → CO2 + 3-oxohexadecanoyl-acp + ACP | cytosol | 2.3.1.179, 2.3.1.180, 2.3.1.41 | 1582__SBML_DOT.SBML_DOT__peg_._143 and 1582__SBML_DOT.SBML_DOT__peg_._148 | -
rxn05343_c: Octanoyl-[acyl-carrier protein]:malonyl-[acyl-carrier-protein] C-acyltransferase (decarboxylating) | Octanoyl-ACP + Malonyl-acyl-carrierprotein- → CO2 + 3-oxodecanoyl-acp + ACP | cytosol | 2.3.1.179, 2.3.1.180, 2.3.1.41 | 1582__SBML_DOT.SBML_DOT__peg_._143 and 1582__SBML_DOT.SBML_DOT__peg_._148 | -
rxn00947_c: Palmitate:CoA ligase (AMP-forming) | ATP + CoA + Palmitate → PPi + AMP + H+ + Palmitoyl-CoA | cytosol | 6.2.1.3 | 1582__SBML_DOT.SBML_DOT__peg_._1825 | -
rxn00533_c: Acetyl-CoA:carbon-dioxide ligase (ADP-forming) | ATP + Acetyl-CoA + H2CO3 ⇌ ADP + Phosphate + H+ + Malonyl-CoA | cytosol | 6.4.1.2 | 1582__SBML_DOT.SBML_DOT__peg_._2050 | -